beta-Alanine Metabolism (SMP0449575)

Organism: Neisseria meningitidis 053442
Category: Metabolite Pathway / Metabolic
Propagated by homology from SMP0000915

Summary:
Beta-Alanine metabolism starts as a product of aspartate metabolism. Aspartate is decarboxylated by aspartate 1-decarboxylase, releasing carbon dioxide and beta-alanine. Beta-Alanine is then metabolized through a pantothenate synthease resulting in pantothenic acid. Pantothenic acid then undergoes phosphorylation through an ATP-driven pantothenate kinase, resulting in D-4-phosphopantothenate. Pantothenate, vitamin B5, is a precursor for synthesis of 4'-phosphopantetheine moiety of coenzyme A and acyl carrier protein. Plants and microorganisms can synthesize pantothenate de novo, but animals must obtain it from diet. Enzymes of beta-alanine metabolism are targets for anti-microbial drugs.